# Phosphatidylcholine Biosynthesis PC(20:4(8Z,11Z,14Z,17Z)/22:4(7Z,10Z,13Z,16Z)) (SMP0080804, PW081820)

Organism: Bos taurus
Category: Metabolite Pathway / Metabolic
Propagated by homology from SMP0014760

## Summary
Phosphatidylcholines (PC) are a class of phospholipids that incorporate a phosphocholine headgroup into a diacylglycerol backbone. They are the most abundant phospholipid in eukaryotic cell membranes and has both structural and signalling roles. In eukaryotes, there exist two phosphatidylcholine biosynthesis pathways: the Kennedy pathway and the methylation pathway. The Kennedy pathway begins with the direct phosphorylation of free choline into phosphocholine followed by conversion into CDP-choline and subsequently phosphatidylcholine. It is the major synthesis route in animals. The methylation pathway involves the 3 successive methylations of phosphatidylethanolamine to form phosphatidylcholine. The first reaction of the Kennedy pathway involves the cytosol-localized enzyme choline/ethanolamine kinase catalyzing the conversion of choline into phosphocholine. Second, choline-phosphate cytidylyltransferase, localized to the endoplasmic reticulum membrane, catalyzes the conversion of phosphocholine to CDP-choline. Last, choline/ethanolaminephosphotransferase catalyzes phosphatidylcholine biosynthesis from CDP-choline. It requires either magnesium or manganese ions as cofactors. A parallel Kennedy pathway forms phosphatidylethanolamine from ethanolamine - the only difference being a different enzyme, ethanolamine-phosphate cytidylyltransferase, catalyzing the second step. Phosphatidylethanolamine is also synthesized from phosphatidylserine in the mitochondrial membrane by phosphatidylserine decarboxylase. Phosphatidylethanolamine funnels into the methylation pathway in which phosphatidylethanolamine N-methyltransferase (PEMT) then catalyzes three sequential N-methylation steps to convert phosphatidylethanolamine to phosphatidylcholine. PEMT uses S-adenosyl-L-methionine as a methyl donor.

## Reactions and transport
1. PS(20:4(8Z,11Z,14Z,17Z)/22:4(7Z,10Z,13Z,16Z)) => PE(20:4(8Z,11Z,14Z,17Z)/22:4(7Z,10Z,13Z,16Z)) + Carbon dioxide; catalyst: Phosphatidylserine decarboxylase proenzyme, mitochondrial (PISD)
2. Transport: PE(20:4(8Z,11Z,14Z,17Z)/22:4(7Z,10Z,13Z,16Z)) [Mitochondrial Inner Membrane] => PE(20:4(8Z,11Z,14Z,17Z)/22:4(7Z,10Z,13Z,16Z)) [Mitochondrial membrane]
3. Transport: PE(20:4(8Z,11Z,14Z,17Z)/22:4(7Z,10Z,13Z,16Z)) [Endoplasmic Reticulum Membrane] => PE(20:4(8Z,11Z,14Z,17Z)/22:4(7Z,10Z,13Z,16Z)) [Mitochondrial membrane]
4. PE(20:4(8Z,11Z,14Z,17Z)/22:4(7Z,10Z,13Z,16Z)) + S-Adenosylmethionine => S-Adenosylhomocysteine + PE-NMe(20:4(8Z,11Z,14Z,17Z)/22:4(7Z,10Z,13Z,16Z)); catalyst: Phosphatidylethanolamine N-methyltransferase (PEMT)
5. PE-NMe(20:4(8Z,11Z,14Z,17Z)/22:4(7Z,10Z,13Z,16Z)) + S-Adenosylmethionine => PE-NMe2(20:4(8Z,11Z,14Z,17Z)/22:4(7Z,10Z,13Z,16Z)) + S-Adenosylhomocysteine; catalyst: Phosphatidylethanolamine N-methyltransferase (PEMT); EC 2.1.1.71
6. PE-NMe2(20:4(8Z,11Z,14Z,17Z)/22:4(7Z,10Z,13Z,16Z)) + S-Adenosylmethionine => S-Adenosylhomocysteine + PC(20:4(8Z,11Z,14Z,17Z)/22:4(7Z,10Z,13Z,16Z)); catalyst: Phosphatidylethanolamine N-methyltransferase (PEMT); EC 2.1.1.71
7. Transport: PC(20:4(8Z,11Z,14Z,17Z)/22:4(7Z,10Z,13Z,16Z)) [Endoplasmic Reticulum Membrane] => PC(20:4(8Z,11Z,14Z,17Z)/22:4(7Z,10Z,13Z,16Z)) [Mitochondrial membrane]
8. Ethanolamine + Adenosine triphosphate => Adenosine diphosphate + Hydrogen Ion + O-Phosphoethanolamine; catalyst: Choline kinase alpha (CHKA); EC 2.7.1.82
9. Cytidine triphosphate + O-Phosphoethanolamine => CDP-Ethanolamine + Pyrophosphate; catalyst: Ethanolamine-phosphate cytidylyltransferase (PCYT2); EC 2.7.7.14
10. CDP-Ethanolamine + DG(20:4(8Z,11Z,14Z,17Z)/22:4(7Z,10Z,13Z,16Z)/0:0) => Cytidine monophosphate + PE(20:4(8Z,11Z,14Z,17Z)/22:4(7Z,10Z,13Z,16Z)); catalyst: Ethanolaminephosphotransferase 1 (SELENOI)
11. Choline + Adenosine triphosphate => Adenosine diphosphate + Phosphorylcholine; catalyst: Choline kinase alpha (CHKA)
12. Cytidine triphosphate + Phosphorylcholine => CDP-Choline + Pyrophosphate; catalyst: Ethanolamine-phosphate cytidylyltransferase (PCYT2); EC 2.7.7.15
13. DG(20:4(8Z,11Z,14Z,17Z)/22:4(7Z,10Z,13Z,16Z)/0:0) + CDP-Choline => Cytidine monophosphate + Hydrogen Ion + PC(20:4(8Z,11Z,14Z,17Z)/22:4(7Z,10Z,13Z,16Z)); catalyst: Ethanolaminephosphotransferase 1 (SELENOI)

## Proteins
Phosphatidylethanolamine N-methyltransferase (PEMT, Q7YRH6); Phosphatidylserine decarboxylase proenzyme, mitochondrial (PISD, Q58DH2); Ethanolamine-phosphate cytidylyltransferase (PCYT2, Q5EA75); Choline kinase alpha (CHKA, F1MI39); Ethanolaminephosphotransferase 1 (SELENOI, Q17QM4)

## Metabolites
Adenosine diphosphate; Adenosine triphosphate; CDP-Choline; CDP-Ethanolamine; Carbon dioxide; Choline; Cytidine monophosphate; Cytidine triphosphate; DG(20:4(8Z,11Z,14Z,17Z)/22:4(7Z,10Z,13Z,16Z)/0:0); Ethanolamine; Hydrogen Ion; O-Phosphoethanolamine; PC(20:4(8Z,11Z,14Z,17Z)/22:4(7Z,10Z,13Z,16Z)); PE(20:4(8Z,11Z,14Z,17Z)/22:4(7Z,10Z,13Z,16Z)); PE-NMe(20:4(8Z,11Z,14Z,17Z)/22:4(7Z,10Z,13Z,16Z)); PE-NMe2(20:4(8Z,11Z,14Z,17Z)/22:4(7Z,10Z,13Z,16Z)); PS(20:4(8Z,11Z,14Z,17Z)/22:4(7Z,10Z,13Z,16Z)); Phosphorylcholine; Pyrophosphate; S-Adenosylhomocysteine; S-Adenosylmethionine

## References
PMID 16305752, PMID 19393038, PMID 6859873